AGORA2 Salmonella enterica subsp enterica serovar Agona str 12 A 06: Arginine and proline metabolism
Organism: Salmonella enterica subsp enterica serovar Agona str 12 A 06
44 reactions and 67 genes.

- 1-Pyrroline-4-hydroxy-2-carboxylate + H2O + H+ ⇌ 2,5-Dioxopentanoate + Ammonium in the cytosol. 1-Pyrroline-4-hydroxy-2-carboxylate aminohydrolase (decyclizing) (EC 3.5.4.22), encoded by SA12_RS01995. MetaNetX MNXR93752.
- 5-Deoxyadenosine + H2O → 5-deoxyribose + Adenine in the cytosol. 5-deoxyadenosine nuclosidase, no gene assigned.
- N(2)-acetyl-L-ornithine + 2-Oxoglutarate ⇌ 2-acetamido-5-oxopentanoate + L-glutamate in the cytosol. acetylornithine transaminase (EC 2.6.1.11), encoded by 1265612.3.3967_7.peg. MetaNetX MNXR30610.
- ATP + L-glutamate → ADP + L-Glutamate 5-phosphate in the cytosol. glutamate 5-kinase (EC 2.7.2.11), encoded by 1265612.3.4264.peg. MetaNetX MNXR32778.
- L-Glutamate 5-phosphate + H+ + NADPH ⇌ L-Glutamate 5-semialdehyde + NADP+ + phosphate in the cytosol. Glutamate-5-semialdehyde dehydrogenase, reversible (EC 1.2.1.41), encoded by SA12_RS20710. MetaNetX MNXR2454.
- N(2)-acetyl-L-ornithine + L-glutamate ⇌ N-acetyl-L-glutamate(2-) + Ornithine in the cytosol. ornithine transacetylase (EC 2.3.1.35), encoded by 1265612.3.3968.peg. MetaNetX MNXR32051.
- N-acetyl-L-glutamate(2-) + ATP → N-acetyl-L-gamma-glutamyl phosphate(3-) + ADP in the cytosol. acetylglutamate kinase (EC 2.7.2.8), encoded by (SA12_RS19260 or WP_001068660.1) or (SA12_RS19260 or WP_001068660.1). MetaNetX MNXR382.
- 4-Aminobutanoate + L-arginine ⇌ 4-Guanidinobutanoate + Ornithine in the cytosol. L-Arginine:glycine amidinotransferase, encoded by SA12_RS19290 or SA12_RS09425 or SA12_RS13150 or WP_000130175.1.
- 4-Guanidinobutanoate + H2O ⇌ 4-Aminobutanoate + Urea in the cytosol. 4-Guanidinobutanoate amidinohydrolase, encoded by SA12_RS13865 or WP_001180680.1.
- S-Adenosyl-L-methionine + H+ → S-Adenosylmethioninamine + CO2 in the cytosol. Adenosylmethionine Decarboxylase (EC 4.1.1.50), encoded by SA12_RS21675. Rhea 15984; KEGG R00178; MetaNetX MNXR95455.
- Allophanate + H2O + 3 H+ → 2 CO2 + 2 Ammonium in the cytosol. allophanate hydrolase (EC 3.5.1.54), encoded by SA12_RS01380 and SA12_RS01375. MetaNetX MNXR81667.
- 4-Guanidinobutanamide + H2O → 4-Guanidinobutanoate + Ammonium in the cytosol. amidase (EC 3.5.1.4), encoded by SA12_RS20640. MetaNetX MNXR81677.
- H2O + 2-Phenylacetamide → Ammonium + phenylacetate in the cytosol. amidase (EC 3.5.1.4), encoded by SA12_RS20640. MetaNetX MNXR81678.
- Acetamide + H2O → Acetate + Ammonium in the cytosol. amidase (EC 3.5.1.4), encoded by SA12_RS20640. MetaNetX MNXR81680.
- Acrylamide + H2O → acrylate + Ammonium in the cytosol. amidase (EC 3.5.1.4), encoded by SA12_RS20640. MetaNetX MNXR81681.
- L-arginine + H2O → L-citrulline + Ammonium in the cytosol. Arginine deiminase (EC 3.5.3.6), encoded by (WP_000410847.1 or SA12_RS20915) or (WP_000410847.1 or SA12_RS20915). MetaNetX MNXR81722.
- L-arginine + H+ → agmatinium(2+) + CO2 in the cytosol. arginine decarboxylase (EC 4.1.1.19), encoded by SA12_RS07025 or SA12_RS04700 or (WP_000978690.1 or WP_001278580.1). MetaNetX MNXR778.
- agmatinium(2+) + H2O → Putrescine + Urea in the cytosol. agmatinase (EC 3.5.3.11), encoded by WP_000105550.1 or SA12_RS04650. MetaNetX MNXR558.
- Putrescine + Spermidine ⇌ trimethylenediaminium + Homospermidine in the cytosol. Spermidine:putrescine 4-aminobutyltransferase, encoded by WP_000197213.1 or SA12_RS19340.
- 2 Putrescine ⇌ Homospermidine + Ammonium in the cytosol. Putrescine:putrescine 4-aminobutyltransferase (ammonia-forming), encoded by SA12_RS19340 or WP_000197213.1.
- 2-Oxoglutarate + Putrescine → 4-Aminobutanal + L-glutamate in the cytosol. Putrescine Transaminase (EC 2.6.1.29), encoded by WP_000581214.1 or SA12_RS14425. MetaNetX MNXR32288.
- L-arginine ⇌ D-arginine in the cytosol. Arginine racemase, encoded by SA12_RS00600 or SA12_RS19735.
- L-arginine + Succinyl-CoA → CoA + H+ + N2-Succinyl-L-arginine in the cytosol. Arginine succinyltransferase (EC 2.3.1.109), encoded by SA12_RS16265 or WP_001263885.1. MetaNetX MNXR879.
- 2 H2O + 2 H+ + N2-Succinyl-L-arginine → CO2 + 2 Ammonium + N2-Succinyl-L-ornithine in the cytosol. Succinylarginine dihydrolase (EC 2.6.1.69), encoded by (SA12_RS16255 or WP_000123949.1) or (WP_000410847.1 or SA12_RS20915). MetaNetX MNXR84149.
- 2-Oxoglutarate + N2-Succinyl-L-ornithine → L-glutamate + N2-Succinyl-L-glutamate 5-semialdehyde in the cytosol. Succinylornithine transaminase (EC 2.6.1.81), encoded by SA12_RS16270. MetaNetX MNXR32423.
- H2O + NAD+ + N2-Succinyl-L-glutamate 5-semialdehyde → 2 H+ + NADH + N2-Succinyl-L-glutamate in the cytosol. Succinylglutamic semialdehyde dehydrogenase (EC 1.2.1.71), encoded by SA12_RS16260. MetaNetX MNXR4831.
- H2O + N2-Succinyl-L-glutamate → L-glutamate + Succinate in the cytosol. Succinylglutamate desuccinylase (EC 3.5.1.96), encoded by (SA12_RS16250 or WP_000368450.1) or (WP_000368450.1 or SA12_RS16250). MetaNetX MNXR32394.
- ATP + CO2 + Ammonium ⇌ ADP + Carbamoyl phosphate + 2 H+ in the cytosol. Carbamate kinase (EC 2.7.2.2), encoded by WP_000428749.1 or SA12_RS20920 or SA12_RS02570 or WP_000855343.1. MetaNetX MNXR81878.
- N(2)-acetyl-L-ornithine + Carbamoyl phosphate → N-Acetyl-L-citrulline + phosphate in the cytosol. N-acetylornithine carbamoyltransferase (EC 2.1.3.9), encoded by WP_000087326.1 or WP_000593034.1 or SA12_RS09430 or WP_000098645.1 or SA12_RS04640. MetaNetX MNXR8742.
- creatinine + H2O + H+ ⇌ N-Methylhydantoin + Ammonium in the cytosol. Creatinine iminohydrolase, encoded by SA12_RS11245 or WP_001176284.1.
- 2-Oxoglutarate + erythro-4-hydroxy-L-glutamate(1-) → 4-hydroxy-2-oxoglutarate(2-) + L-glutamate in the cytosol. L-Erythro-4-Hydroxyglutamate:2-Oxoglutarate Aminotransferase (EC 2.6.1.1), encoded by WP_000462653.1 or SA12_RS15735. MetaNetX MNXR33771.
- 4-hydroxy-2-oxoglutarate(2-) ⇌ glyoxylate + Pyruvate in the cytosol. 2-dehydro-3-deoxy-phosphogluconate aldolase (EC 4.1.2.14), encoded by ((SA12_RS07755 or SA12_RS21015 or SA12_RS12115) and SA12_RS12115) or (SA12_RS07755 or SA12_RS21015 or SA12_RS12115). MetaNetX MNXR1487.
- gamma-glutamyl-gamma-butyraldehyde + H2O + NADP+ ⇌ gamma-glutamyl-gamma aminobutyric acid + 2 H+ + NADPH in the cytosol. gamma-glutamyl-gamma aminobutyric acid dehydrogenase (EC 1.2.1.-), encoded by WP_000799940.1 or WP_001289141.1 or SA12_RS08950. MetaNetX MNXR2598.
- gamma-glutamyl-gamma-butyraldehyde + H2O + NAD+ ⇌ gamma-glutamyl-gamma aminobutyric acid + 2 H+ + NADH in the cytosol. Gamma-glutamyl-gamma aminobutyric acid dehydrogenase, NAD (EC 1.2.1.-), encoded by SA12_RS08950 or WP_000799940.1 or WP_001289141.1. MetaNetX MNXR85589.
- S-Adenosyl-L-methionine + [Myeline basic protein] L-arginine ⇌ S-Adenosyl-L-homocysteine + H+ + [Myeline basic protein] N(omega)-methyl-L-arginine in the cytosol. S-Adenosyl-L-methionine:[myelin-basic-protein]-arginine N-omega methyltransferase, encoded by WP_000095952.1.
- 5-Methylthioadenosine + H2O → 5-Methylthio-D-ribose + Adenine in the cytosol. methylthioadenosine nucleosidase (EC 3.2.2.16), encoded by SA12_RS19500 and SA12_RS19500. MetaNetX MNXR3638.
- NADP+ + L-proline ⇌ 1-Pyrroline-5-carboxylate + 2 H+ + NADPH in the cytosol. L-ProlineNADP+ 5-oxidoreductase (EC 1.5.1.2), encoded by SA12_RS01850 or WP_000412193.1. MetaNetX MNXR7299.
- NAD+ + L-proline → 1-Pyrroline-5-carboxylate + 2 H+ + NADH in the cytosol. L-ProlineNAD+ 5-Oxidoreductase (EC 1.5.1.2, 1.5.99.8), encoded by SA12_RS01850 or WP_000412193.1. Rhea 14108; KEGG R01248; MetaNetX MNXR102303.
- FAD + L-proline → 1-Pyrroline-5-carboxylate + FADH2 + H+ in the cytosol. Proline Dehydrogenase (EC 1.5.-.-, 1.5.99.8), encoded by SA12_RS16110. KEGG R10507; MetaNetX MNXR103187.
- trans-4-hydroxy-L-proline + FAD ⇌ L-1-Pyrroline-3-hydroxy-5-carboxylate + FADH2 + H+ in the cytosol. Proline dehydrogenase (trans-4-Hydroxy-L-proline) (EC 1.5.99.8), encoded by SA12_RS16110. MetaNetX MNXR85051.
- Glutathionylspermidine + H2O → Reduced glutathione + Spermidine in the cytosol. Glutathionylspermidine amidase (EC 3.5.1.78), encoded by SA12_RS05000. MetaNetX MNXR2822.
- ATP + Reduced glutathione + Spermidine → ADP + Glutathionylspermidine + H+ + phosphate in the cytosol. Glutathionylspermidine synthetase (EC 6.3.1.8), encoded by SA12_RS05000 or WP_000442833.1. MetaNetX MNXR2823.
- Acetyl-CoA + Spermidine → N(1)-acetylspermidinium(2+) + CoA + H+ in the cytosol. Spermidine acetyltransferase (EC 2.3.1.57), encoded by SA12_RS10140 or WP_000199997.1. MetaNetX MNXR104491.
- Acetyl-CoA + Spermidine → CoA + H+ + N(8)-acetylspermidinium(2+) in the cytosol. Spermidine acetyltransferase (N8) (EC 2.3.1.57, 2.6.1.29), encoded by SA12_RS10140 or WP_000199997.1. MetaNetX MNXR104492.